A KEGG organism pathway
Organism: Streptococcus equi subsp. equi 4047 (Prokaryotes > Bacteria > Bacilli > Streptococcus)
The steps and any description are KEGG's general ones. This genome's genes are matched to them by orthology.

Reactions
D-Glucose 1-phosphate => dTDP-glucose. dTTP + D-Glucose 1-phosphate <=> Diphosphate + dTDP-glucose (R02328, EC 2.7.7.24). Catalysed by glucose-1-phosphate thymidylyltransferase: SEQ_1419.
dTDP-glucose => dTDP-4-oxo-6-deoxy-D-glucose. dTDP-glucose <=> dTDP-4-oxo-6-deoxy-D-glucose + H2O (R06513, EC 4.2.1.46). Catalysed by dTDP-glucose 4,6-dehydratase: SEQ_1417.

This pathway is Acarbose and validamycin biosynthesis - Streptococcus equi subsp. equi 4047.
KEGG pathway seu00525
Class: Metabolism > Biosynthesis of other secondary metabolites
